EMBL GEMs Clostridioides mangenotii LM2: Pentose phosphate pathway
Organism: Clostridioides mangenotii LM2
8 reactions and 7 genes.
The model file names no subsystems; reactions are grouped by the subsystem or pathway that their identifiers have in BiGG, VMH, KEGG or MetaCyc, so a group may be only a fragment of its pathway.

1. Glucose 6 phosphate isomerase, EC 5.3.1.9
   D-Glucose 6-phosphate ⇌ Beta D glucose 6 phosphate  (cytosol)
   Genes: WP_027701073.1

2. Ribose-5-phosphate isomerase, EC 5.3.1.6
   Alpha-D-Ribose 5-phosphate ⇌ D-Ribulose 5-phosphate  (cytosol)
   Genes: WP_027700959.1

3. Ribulose 5-phosphate 3-epimerase, EC 5.1.3.1
   D-Ribulose 5-phosphate ⇌ D-Xylulose 5-phosphate  (cytosol)
   Genes: WP_027701548.1

4. Transketolase, EC 2.2.1.1
   Alpha-D-Ribose 5-phosphate + D-Xylulose 5-phosphate ⇌ Glyceraldehyde 3-phosphate + Sedoheptulose 7-phosphate  (cytosol)
   Genes: WP_027700978.1 and WP_027700979.1

5. Transaldolase, EC 2.2.1.2
   Glyceraldehyde 3-phosphate + Sedoheptulose 7-phosphate ⇌ D-Erythrose 4-phosphate + D-Fructose 6-phosphate  (cytosol)
   Genes: WP_027702335.1

6. Sedoheptulose 1,7-bisphosphate D-glyceraldehyde-3-phosphate-lyase, EC 4.1.2.13
   Sedoheptulose 1,7-bisphosphate ⇌ Dihydroxyacetone phosphate + D-Erythrose 4-phosphate  (cytosol)

7. Transketolase, EC 2.2.1.1
   D-Erythrose 4-phosphate + D-Xylulose 5-phosphate ⇌ D-Fructose 6-phosphate + Glyceraldehyde 3-phosphate  (cytosol)
   Genes: WP_027700978.1 and WP_027700979.1

8. Phosphofructokinase (s7p), EC 2.7.1.11
   ATP + Sedoheptulose 7-phosphate → ADP + H+ + Sedoheptulose 1,7-bisphosphate  (cytosol)
   Genes: WP_027701037.1